NAD metabolism in Helicobacter pylori GAMchJs114i
Subsystem of AGORA2 Helicobacter pylori GAMchJs114i, a genome-scale metabolic model of Helicobacter pylori GAMchJs114i, version 2.01. It holds 16 reactions and 12 genes.
Reactions are grouped by the subsystem they have in other AGORA2 strains.

1. NAD diphosphatase, EC 3.6.1.22, 3.6.1.9
   Water + Nicotinamide adenine dinucleotide → AMP + 2 proton + NMN  (cytoplasm)
   Genes: WP_025450139.1

2. nicotinamide-nucleotide adenylyltransferase, EC 2.7.7.1, 2.7.7.18
   ATP + proton + NMN → Nicotinamide adenine dinucleotide + Diphosphate  (cytoplasm)
   Genes: HMPREF1432_RS02480

3. NMN phosphatase, EC 3.1.3.2
   ADP + proton + NMN → ATP + N-Ribosylnicotinamide  (cytoplasm)
   Genes: HMPREF1432_RS07095 or WP_050557450.1

4. Purine-Nucleoside Phosphorylase, EC 2.4.2.-, 2.4.2.1
   hydrogenphosphate + N-Ribosylnicotinamide ⇌ proton + Nicotinamide + alpha-D-Ribose 1-phosphate  (cytoplasm)
   Genes: HMPREF1432_RS09415 or WP_001974122.1

5. nicotinamidase, EC 3.5.1.19
   Water + Nicotinamide → Nicotinate + Ammonium  (cytoplasm)

6. NAPRTase, EC 2.4.2.11
   proton + Nicotinate + 5-Phospho-alpha-D-ribose 1-diphosphate → Nicotinate D-ribonucleotide + Diphosphate  (cytoplasm)

7. Nicotinate-Nucleotide Adenylyltransferase, EC 2.7.7.1, 2.7.7.18
   ATP + proton + Nicotinate D-ribonucleotide → Deamino-NAD+ + Diphosphate  (cytoplasm)
   Genes: 1159060.3.1055_4.peg

8. NAD synthase (nh3), EC 6.3.1.5, 6.3.5.1
   ATP + Deamino-NAD+ + Ammonium → AMP + proton + Nicotinamide adenine dinucleotide + Diphosphate  (cytoplasm)
   Genes: 1159060.3.444.peg

9. Deamino-NAD+ Nucleotidohydrolase, EC 3.6.1.9
   Deamino-NAD+ + Water ⇌ AMP + 2 proton + Nicotinate D-ribonucleotide  (cytoplasm)
   Genes: WP_025450139.1

10. Nicotinate-nucleotide dimethylbenzimidazole phosphoribosyltransferase, EC 2.4.2.21
   5,6-Dimethylbenzimidazole + Nicotinate D-ribonucleotide → N1-(5-Phospho-alpha-D-ribosyl)-5,6-dimethylbenzimidazole + proton + Nicotinate  (cytoplasm)

11. nucleotide phosphatase, EC 2.4.2.1
   proton + Nicotinate + alpha-D-Ribose 1-phosphate ⇌ Nicotinate D-ribonucleoside + hydrogenphosphate  (cytoplasm)
   Genes: HMPREF1432_RS09415 or WP_001974122.1

12. Nicotinate D-Ribonucleotide Phosphohydrolase, EC 3.1.3.-, 3.1.3.5
   Water + Nicotinate D-ribonucleotide → Nicotinate D-ribonucleoside + hydrogenphosphate  (cytoplasm)
   Genes: WP_001972778.1

13. NAD Kinase, EC 2.7.1.23
   ATP + Nicotinamide adenine dinucleotide → ADP + proton + Nicotinamide adenine dinucleotide phosphate  (cytoplasm)
   Genes: HMPREF1432_RS08085

14. NAD kinase (dTTP), EC 2.7.1.23
   dTTP + Nicotinamide adenine dinucleotide → dTDP + proton + Nicotinamide adenine dinucleotide phosphate  (cytoplasm)
   Genes: HMPREF1432_RS08085

15. quinolinate synthase, EC 4.1.99.-
   Dihydroxyacetone phosphate + Iminoaspartate → 2 Water + hydrogenphosphate + quinolinate(2-)  (cytoplasm)
   Genes: 1159060.3.1185.peg

16. Nicotinate-Nucleotide Diphosphorylase (Carboxylating), EC 2.4.2.19
   2 proton + 5-Phospho-alpha-D-ribose 1-diphosphate + quinolinate(2-) → Carbon dioxide + Nicotinate D-ribonucleotide + Diphosphate  (cytoplasm)
   Genes: 1159060.3.1186.peg

Genes: WP_025450139.1, HMPREF1432_RS08085, 1159060.3.444.peg, HMPREF1432_RS02480, HMPREF1432_RS07095, WP_050557450.1, 1159060.3.1055_4.peg, 1159060.3.1186.peg, HMPREF1432_RS09415, WP_001974122.1, WP_001972778.1, 1159060.3.1185.peg